A KEGG organism pathway
Organism: Synechococcus sp. LA31 (Prokaryotes > Bacteria > Cyanobacteriota > Synechococcus)
The steps and any description are KEGG's general ones. This genome's genes are matched to them by orthology.
Only part of this genome's gene assignments is listed here.

## Reactions
  Phenylpyruvate <=> L-Phenylalanine. L-Phenylalanine + 2-Oxoglutarate <=> Phenylpyruvate + L-Glutamate (R00694, EC 2.6.1.1, 2.6.1.9). Catalysed by aspartate aminotransferase: KJJ24_05525; histidinol-phosphate aminotransferase: KJJ24_13050.
  Phenylpyruvate <=> 2-Hydroxy-3-phenylpropenoate (R01378, EC 5.3.2.1). Catalysed by phenylpyruvate tautomerase: KJJ24_04995.
  L-Phenylalanine => 2-Phenylacetamide. L-Phenylalanine + Oxygen <=> 2-Phenylacetamide + CO2 (R00698, EC 1.11.1.21). Catalysed by catalase-peroxidase: katG (KJJ24_05120).

Name of this pathway: Phenylalanine metabolism - Synechococcus sp. LA31
KEGG pathway synl00360
Class: Metabolism > Amino acid metabolism
